phaeogem Ectocarpus sp6 SP: pyruvate fermentation to isobutanol (engineered)
Organism: Ectocarpus
3 reactions and 5 genes.

1. (S)-2-acetolactate pyruvate-lyase (carboxylating) (ACETOLACTSYN-RXN)
   H+ + 2 pyruvate => (S)-2-acetolactate + CO2  (cytosol)
   Genes: (Ecto_sp6_S_contig202_6357_1) or (Ecto_sp6_S_contig39_11177_1)

2. (R)-2,3-Dihydroxy-3-methylbutanoate:NADP+ oxidoreductase (isomerizing) (ACETOLACTREDUCTOISOM-RXN)
   (S)-2-acetolactate + NADPH + H+ => (2R)-2,3-dihydroxy-3-methylbutanoate + NADP+  (cytosol)
   Genes: (Ecto_sp6_S_contig3_8877_1) or (Ecto_sp6_S_contig85_17657_1)

3. (R)-2,3-Dihydroxy-3-methylbutanoate hydro-lyase (DIHYDROXYISOVALDEHYDRAT-RXN)
   (2R)-2,3-dihydroxy-3-methylbutanoate => 3-methyl-2-oxobutanoate + H2O  (cytosol)
   Genes: Ecto_sp6_S_contig38_10874_1

Genes: Ecto_sp6_S_contig3_8877_1, Ecto_sp6_S_contig85_17657_1, Ecto_sp6_S_contig202_6357_1, Ecto_sp6_S_contig39_11177_1, Ecto_sp6_S_contig38_10874_1